Pyruvate metabolism in Prevotellamassilia timonensis (metagenomic species pangenome msp_0080)
Subsystem of Gut microbiome atlas model msp_0080, a genome-scale metabolic model of Prevotellamassilia timonensis (metagenomic species pangenome msp_0080). It holds 15 reactions.
The model file names no subsystems; reactions are grouped by the subsystem or pathway that their identifiers have in BiGG, VMH, KEGG or MetaCyc, so a group may be only a fragment of its pathway.

reaction | equation | compartment | EC | gene rule | PMID
(S)-Lactate:ferricytochrome-c 2-oxidoreductase | 2 Cytochrome c3+ + L-Lactate -> Pyruvate + 2 H+ + 2 Cytochrome c2+ | cytosol | 1.1.2.3 | - | -
ATP:pyruvate,water phosphotransferase | H2O + ATP + Pyruvate -> Phosphate + AMP + Phosphoenolpyruvate + H+ | cytosol | 2.7.9.2 | - | -
ATP:pyruvate,orthophosphate phosphotransferase | PPi + AMP + Phosphoenolpyruvate -> ATP + Phosphate + Pyruvate + H+ | cytosol | 2.7.9.1 | - | -
Acetyl-CoA:formate C-acetyltransferase | CoA + Pyruvate -> Acetyl-CoA + Formate | cytosol | 2.3.1.54 | - | -
Acetyl-CoA hydrolase | H2O + Acetyl-CoA -> CoA + Acetate + H+ | cytosol | 3.1.2.1 | - | -
(S)-Malate:NADP+ oxidoreductase(oxaloacetate-decarboxylating) | NAD + L-Malate <-> NADH + CO2 + Pyruvate | cytosol | 1.1.1.38, 1.1.1.39, 1.1.1.40, 4.1.1.3 | - | -
(S)-Malate:NADP+ oxidoreductase(oxaloacetate-decarboxylating) | NADP + L-Malate <-> NADPH + CO2 + Pyruvate | cytosol | 1.1.1.38, 1.1.1.39, 1.1.1.40, 4.1.1.3 | - | -
(R)-Lactate:NAD+ oxidoreductase | NADH + Pyruvate + H+ -> NAD + D-Lactate | cytosol | 1.1.1.28 | - | -
NTP:pyruvate O2-phosphotransferase | Phosphoenolpyruvate + NDP -> Pyruvate + NTP | cytosol | 2.7.1.40 | - | -
Oxaloacetate carboxy-lyase | Oxaloacetate + H+ -> CO2 + Pyruvate | cytosol | 4.1.1.3 | - | -
Acetyl adenylate:CoA ligase (AMP-forming) | CoA + Acetyl adenylate -> AMP + Acetyl-CoA | cytosol | 6.2.1.1 | - | -
Acetate:CoA ligase (AMP-forming) | PPi + Acetyl adenylate -> ATP + Acetate + H+ | cytosol | 6.2.1.1 | - | -
S-(2-Hydroxyacyl)glutathione hydrolase | H2O + (R)-S-Lactoylglutathione -> GSH + H+ + D-Lactate | cytosol | 3.1.2.6 | - | -
(R)-S-Lactoylglutathione methylglyoxal-lyase (isomerizing) | (R)-S-Lactoylglutathione -> GSH + 2-Oxopropanal | cytosol | 4.4.1.5 | - | -
(R)-Lactaldehyde:NAD+ oxidoreductase | NADH + H+ + 2-Oxopropanal -> NAD + D-Lactaldehyde | cytosol | 1.1.1.78, 1.1.1.79, 1.1.1.21 | - | -